SRR9219868.asm1 (Gibbons-Lab/2021_microbiome_course_data): Transport, extracellular
Organism: an organism or community that the file does not name
64 reactions and 78 genes.
The model file names no subsystems; reactions are grouped by the subsystem or pathway that their identifiers have in BiGG, VMH, KEGG or MetaCyc, so a group may be only a fragment of its pathway.

1. 4 aminobutyrate reversible transport in via proton symport (ABUTt2r)
   4-Aminobutanoate [extracellular space] + H+ [extracellular space] => 4-Aminobutanoate [cytosol] + H+ [cytosol]
   Genes: k141_60_6

2. Acetaldehyde reversible transport (ACALDt)
   Acetaldehyde [extracellular space] <=> Acetaldehyde [cytosol]
   Genes: none (spontaneous)

3. N-acetyl-D-mannosamine transport via PTS (ACMANApts)
   N-Acetyl-D-mannosamine [extracellular space] + Phosphoenolpyruvate [cytosol] => N-Acetyl-D-mannosamine 6-phosphate [cytosol] + Pyruvate [cytosol]
   Genes: k141_227_76 or k141_231_13

4. Acetate transporter (ACtr)
   Acetate [extracellular space] => Acetate [cytosol]
   Genes: k141_156_104

5. 2 oxoglutarate reversible transport via symport (AKGt2r)
   2-Oxoglutarate [extracellular space] + H+ [extracellular space] => 2-Oxoglutarate [cytosol] + H+ [cytosol]
   Genes: k141_280_68 or k141_86_10

6. L alanine reversible transport via proton symport (ALAt2r)
   L-Alanine [extracellular space] + H+ [extracellular space] => L-Alanine [cytosol] + H+ [cytosol]
   Genes: k141_125_3 or k141_192_24 or k141_19_12

7. Alanine-Sodium symporter (ALAt4)
   L-Alanine [extracellular space] + Sodium [extracellular space] => L-Alanine [cytosol] + Sodium [cytosol]
   Genes: k141_125_3 or k141_19_12 or k141_246_31

8. L arganine reversible transport via proton symport (ARGt2r)
   L-Arginine [extracellular space] + H+ [extracellular space] => L-Arginine [cytosol] + H+ [cytosol]
   Genes: k141_117_7 or k141_192_24 or k141_246_31

9. ARGtiDF (ARGt5r)
   L-Arginine [extracellular space] <=> L-Arginine [cytosol]
   Genes: k141_246_31

10. Benzoate transport (diffusion) (BZt)
   Benzoate [extracellular space] <=> Benzoate [cytosol]
   Genes: none (spontaneous)

11. Choline transport via proton symport (CHLt2)
   Choline [extracellular space] + H+ [extracellular space] => Choline [cytosol] + H+ [cytosol]
   Genes: k141_188_2 or k141_86_108

12. CO2 transporter via diffusion (CO2t)
   CO2 [extracellular space] <=> CO2 [cytosol]
   Genes: k141_124_1 (can also be spontaneous)

13. L cysteine reversible transport via proton symport (CYSt2r)
   L-Cysteine [extracellular space] + H+ [extracellular space] => L-Cysteine [cytosol] + H+ [cytosol]
   Genes: k141_86_37

14. Cytidine transport in via sodium symport (CYTDt4)
   Cytidine [extracellular space] + Sodium [extracellular space] => Cytidine [cytosol] + Sodium [cytosol]
   Genes: k141_16_26 or k141_268_18

15. Deoxyadenosine transport in via proton symport (DADNt2)
   Deoxyadenosine [extracellular space] + H+ [extracellular space] => Deoxyadenosine [cytosol] + H+ [cytosol]
   Genes: k141_16_26 or k141_268_18

16. Deoxycytidine transport in via proton symport (DCYTt2)
   Deoxycytidine [extracellular space] + H+ [extracellular space] => Deoxycytidine [cytosol] + H+ [cytosol]
   Genes: k141_16_26 or k141_192_29 or k141_268_18

17. Deoxyguanosine transport in via proton symport (DGSNt2)
   Deoxyguanosine [extracellular space] + H+ [extracellular space] => Deoxyguanosine [cytosol] + H+ [cytosol]
   Genes: k141_268_18

18. Deoxyinosine transport in via proton symport (DINSt2)
   Deoxyinosine [extracellular space] + H+ [extracellular space] => Deoxyinosine [cytosol] + H+ [cytosol]
   Genes: k141_268_18

19. Deoxyribose transport via ABC system (DRIBabc)
   ATP [cytosol] + Deoxyribose [extracellular space] + H2O [cytosol] => ADP [cytosol] + Deoxyribose [cytosol] + H+ [cytosol] + Phosphate [cytosol]
   Genes: k141_99_2 and k141_99_3 and k141_99_4 and k141_99_5

20. Deoxyuridine transport in via proton symport (DURIt2)
   Deoxyuridine [extracellular space] + H+ [extracellular space] => Deoxyuridine [cytosol] + H+ [cytosol]
   Genes: k141_16_26 or k141_268_18

21. D lactate transport via proton symport (D_LACt2)
   H+ [extracellular space] + D-Lactate [extracellular space] => H+ [cytosol] + D-Lactate [cytosol]
   Genes: k141_53_41

22. Ethanolamine transport via diffusion  extracellular (ETHAt)
   Ethanolamine [extracellular space] <=> Ethanolamine [cytosol]
   Genes: k141_231_39

23. Iron  II  transport (FE2t)
   Fe2+ [extracellular space] => Fe2+ [cytosol]
   Genes: k141_110_50 or k141_140_12 or k141_195_68 or k141_6_16

24. Formate transport via diffusion (FORt)
   Formate [cytosol] => Formate [extracellular space]
   Genes: k141_49_5

25. Fructose transport via PEP:Pyr PTS (f6p generating) (FRUpts2)
   D-Fructose [extracellular space] + Phosphoenolpyruvate [cytosol] => D-Fructose 6-phosphate [cytosol] + Pyruvate [cytosol]
   Genes: k141_16_23 or (k141_6_54 and k141_6_55) or (k141_84_36 and k141_86_126) or (k141_16_23 and k141_22_37 and k141_84_38) or (k141_22_37 and k141_22_38 and k141_22_39) or (k141_22_38 and k141_22_39 and k141_35_2 and k141_84_35) or (k141_35_3 and k141_84_36 and k141_86_124 and k141_86_126)

26. Fumarate transport via proton symport (2 H) (FUMt2_2)
   Fumarate [extracellular space] + 2 H+ [extracellular space] => Fumarate [cytosol] + 2 H+ [cytosol]
   Genes: k141_276_8

27. D-glucose transport in via proton symport (GLCt2)
   D-Glucose [extracellular space] + H+ [extracellular space] => D-Glucose [cytosol] + H+ [cytosol]
   Genes: k141_224_37 or k141_274_75

28. L glutamine reversible transport via proton symport (GLNt2r)
   L-Glutamine [extracellular space] + H+ [extracellular space] => L-Glutamine [cytosol] + H+ [cytosol]
   Genes: k141_192_24

29. Glyceraldehyde facilitated diffusion (GLYALDt)
   D-Glyceraldehyde [extracellular space] <=> D-Glyceraldehyde [cytosol]
   Genes: k141_124_1 or k141_6_29

30. Glycolate transport via proton symport, reversible (GLYCLTt2r)
   Glycolate [extracellular space] + H+ [extracellular space] => Glycolate [cytosol] + H+ [cytosol]
   Genes: k141_273_60 or k141_53_41

31. Glycerol transport via channel (GLYCt)
   Glycerol [cytosol] <=> Glycerol [extracellular space]
   Genes: k141_124_1 or k141_6_29

32. Glycine reversible transport via proton symport (GLYt2r)
   Glycine [extracellular space] + H+ [extracellular space] => Glycine [cytosol] + H+ [cytosol]
   Genes: k141_110_31 or k141_125_3 or k141_192_24 or k141_19_12

33. Glycine transport via sodium symport (GLYt4)
   Glycine [extracellular space] + Sodium [extracellular space] => Glycine [cytosol] + Sodium [cytosol]
   Genes: k141_125_3

34. Guanine transport (GUAt)
   Guanine [extracellular space] <=> Guanine [cytosol]
   Genes: k141_253_7

35. Guanine reversible transport via proton symport (GUAt2r)
   Guanine [extracellular space] + H+ [extracellular space] => Guanine [cytosol] + H+ [cytosol]
   Genes: k141_20_33 or k141_224_19

36. H2O transport via diffusion (H2Ot)
   H2O [extracellular space] <=> H2O [cytosol]
   Genes: k141_124_1 or k141_224_37 or k141_6_29 (can also be spontaneous)

37. Hypoxanthine reversible transport via proton symport (HXANt2r)
   H+ [extracellular space] + Hypoxanthine [extracellular space] => H+ [cytosol] + Hypoxanthine [cytosol]
   Genes: k141_20_33 or k141_224_19

38. L lysine reversible transport via proton symport (LYSt2r)
   H+ [extracellular space] + L-Lysine [extracellular space] => H+ [cytosol] + L-Lysine [cytosol]
   Genes: k141_192_24

39. LYStiDF (LYSt5r)
   L-Lysine [extracellular space] <=> L-Lysine [cytosol]
   Genes: k141_192_24 or k141_246_31

40. L lactate reversible transport via proton symport (L_LACt2r)
   H+ [extracellular space] + L-Lactate [extracellular space] => H+ [cytosol] + L-Lactate [cytosol]
   Genes: k141_222_19 or k141_273_60 or k141_53_41

41. Maltotetraose transport via ABC system (MALTTTRabc), EC 3.6.3
   ATP [cytosol] + H2O [cytosol] + Maltotetraose [extracellular space] => ADP [cytosol] + H+ [cytosol] + Maltotetraose [cytosol] + Phosphate [cytosol]
   Genes: k141_235_10 and k141_235_8 and k141_235_9

42. Maltose transport in via proton symport (MALTt2)
   H+ [extracellular space] + Maltose [extracellular space] => H+ [cytosol] + Maltose [cytosol]
   Genes: k141_156_66

43. Malate transport via proton symport (2 H) (MALt2_2)
   2 H+ [extracellular space] + L-Malate [extracellular space] => 2 H+ [cytosol] + L-Malate [cytosol]
   Genes: k141_276_8

44. D mannose transport in via proton symport (MANt2)
   H+ [extracellular space] + D-Mannose [extracellular space] => H+ [cytosol] + D-Mannose [cytosol]
   Genes: k141_156_66 or k141_22_30

45. Sodium transport (uniport) (NAt)
   Sodium [extracellular space] => Sodium [cytosol]
   Genes: k141_224_37 or k141_47_138

46. Sodium proton antiporter  HNA is 11 (NAt3_1)
   H+ [extracellular space] + Sodium [cytosol] => H+ [cytosol] + Sodium [extracellular space]
   Genes: k141_105_90 or k141_156_95 or k141_253_2 or k141_47_138 or k141_89_13

47. Ammonia reversible transport (NH4t)
   Ammonium [extracellular space] <=> Ammonium [cytosol]
   Genes: k141_239_10 or k141_6_29

48. Nmntp (NMNTP)
   H+ [extracellular space] + NMN [extracellular space] => H+ [cytosol] + NMN [cytosol]
   Genes: k141_139_131

49. Phosphate reversible transport via symport (PIt2r)
   H+ [extracellular space] + Phosphate [extracellular space] => H+ [cytosol] + Phosphate [cytosol]
   Genes: k141_127_2 or k141_60_118

50. Pantothenate reversible transport via proton symport (PNTOt2)
   H+ [extracellular space] + (R)-Pantothenate [extracellular space] => H+ [cytosol] + (R)-Pantothenate [cytosol]
   Genes: k141_47_137

51. L proline reversible transport via proton symport (PROt2r)
   H+ [extracellular space] + L-Proline [extracellular space] => H+ [cytosol] + L-Proline [cytosol]
   Genes: k141_145_9 or k141_213_119 or k141_258_14 or k141_280_68 or k141_47_90 or k141_79_21

52. Na+/Proline-L symporter (PROt4)
   Sodium [extracellular space] + L-Proline [extracellular space] => Sodium [cytosol] + L-Proline [cytosol]
   Genes: k141_213_119

53. Pyruvate transport in via proton symport (PYRt2)
   H+ [extracellular space] + Pyruvate [extracellular space] => H+ [cytosol] + Pyruvate [cytosol]
   Genes: k141_79_21

54. Spermidine transport in via proton antiport (SPMDt3i)
   H+ [extracellular space] + Spermidine [cytosol] => H+ [cytosol] + Spermidine [extracellular space]
   Genes: k141_264_40

55. Succinate transport via proton symport (SUCCt2r)
   H+ [extracellular space] + Succinate [extracellular space] => H+ [cytosol] + Succinate [cytosol]
   Genes: k141_276_8 or k141_47_63 or k141_86_10

56. Thymidine transport in via sodium symport (THMDt4)
   Sodium [extracellular space] + Thymidine [extracellular space] => Sodium [cytosol] + Thymidine [cytosol]
   Genes: k141_16_26 or k141_268_18

57. Thymine reversible transport via facilated diffusion (THYMt)
   Thymine [extracellular space] <=> Thymine [cytosol]
   Genes: k141_253_7

58. Uracil transport via facilated diffusion (URAt)
   Uracil [extracellular space] <=> Uracil [cytosol]
   Genes: k141_138_40 or k141_253_7

59. Urea transport via facilitate diffusion (UREAt)
   Urea [extracellular space] <=> Urea [cytosol]
   Genes: k141_124_1 or k141_224_37 or k141_6_29

60. Uridine transport in via proton symport (URIt2)
   H+ [extracellular space] + Uridine [extracellular space] => H+ [cytosol] + Uridine [cytosol]
   Genes: k141_16_26 or k141_192_29 or k141_268_18

61. D xylose reversible transport (XYLt)
   D-Xylose [extracellular space] <=> D-Xylose [cytosol]
   Genes: k141_224_2 or (k141_35_4 and k141_86_124 and k141_86_126)

62. Ornithine transport via diffusion (ORNt)
   Ornithine [extracellular space] <=> Ornithine [cytosol]
   Genes: k141_246_31

63. Putrescine/ornithine antiporter (PTRCORNt7)
   Ornithine [cytosol] + Putrescine [extracellular space] <=> Ornithine [extracellular space] + Putrescine [cytosol]
   Genes: k141_254_43

64. Orntithine reversible transport in via proton symport (ORNt2r)
   H+ [extracellular space] + Ornithine [extracellular space] => H+ [cytosol] + Ornithine [cytosol]
   Genes: k141_192_24

Genes: k141_60_6, k141_227_76, k141_231_13, k141_156_104, k141_280_68, k141_86_10, k141_125_3, k141_192_24, k141_19_12, k141_246_31, k141_117_7, k141_188_2, k141_86_108, k141_124_1, k141_86_37, k141_16_26, k141_268_18, k141_192_29, k141_99_2, k141_99_3, k141_99_4, k141_99_5, k141_53_41, k141_231_39, k141_110_50, k141_140_12, k141_195_68, k141_6_16, k141_49_5, k141_16_23, k141_6_54, k141_6_55, k141_84_36, k141_86_126, k141_22_37, k141_84_38, k141_22_38, k141_22_39, k141_35_2, k141_84_35, k141_35_3, k141_86_124, k141_276_8, k141_224_37, k141_274_75, k141_6_29, k141_273_60, k141_110_31, k141_253_7, k141_20_33, k141_224_19, k141_222_19, k141_235_10, k141_235_8, k141_235_9, k141_156_66, k141_22_30, k141_47_138, k141_105_90, k141_156_95, k141_253_2, k141_89_13, k141_239_10, k141_139_131, k141_127_2, k141_60_118, k141_47_137, k141_145_9, k141_213_119, k141_258_14, k141_47_90, k141_79_21, k141_254_43, k141_264_40, k141_47_63, k141_138_40, k141_224_2, k141_35_4